Xylene degradation in Methanothermus fervidus (strain ATCC 43054 / DSM 2088 / JCM 10308 / V24 S)
Subsystem of Path2Models BMID000000140311, a genome-scale metabolic model of Methanothermus fervidus (strain ATCC 43054 / DSM 2088 / JCM 10308 / V24 S). It holds 1 reaction and 1 gene.
The model assigns no subsystems; reactions are grouped by the KEGG pathway of their KEGG reaction, so a group may be only a fragment of its pathway. Arrows are two-way because the pipeline did not curate directions.

reaction | equation | compartment | EC | gene rule | PMID
MNXR353_i: acetaldehyde:NAD+ oxidoreductase (CoA-acetylating) | H(+) + NADH(2-) + acetyl-CoA(4-) ⇌ CoA + acetaldehyde + NAD(+) | intracellular | 1.2.1.10 | MetaCyc_GC24_722_MONOMER | -